A KEGG organism pathway
Organism: Geoalkalibacter halelectricus (Prokaryotes > Bacteria > Thermodesulfobacteriota > Geoalkalibacter)
Projected from a reference pathway through KEGG orthologs, so not all of it need apply to this organism.

Reaction sequence 1 (genes listed for only part of it):
(1) Sulfate => Adenylyl sulfate. ATP + Sulfate <=> Diphosphate + Adenylyl sulfate (R00529, EC 2.7.7.4). Catalysed by bifunctional enzyme CysN/CysC: cysN (L9S41_08715); sulfate adenylyltransferase subunit 2: cysD (L9S41_08710).
(2) Adenylyl sulfate => 3'-Phosphoadenylyl sulfate. ATP + Adenylyl sulfate <=> ADP + 3'-Phosphoadenylyl sulfate (R00509, EC 2.7.1.25). Catalysed by bifunctional enzyme CysN/CysC: cysN.
(3) 3'-Phosphoadenylyl sulfate => Sulfite. Thioredoxin + 3'-Phosphoadenylyl sulfate <=> Thioredoxin disulfide + Sulfite + Adenosine 3',5'-bisphosphate (R02021, EC 1.8.4.8). Catalysed by phosphoadenosine phosphosulfate reductase: L9S41_08705.
(4) Sulfite => Hydrogen sulfide. Reaction R00858 or R00859. No gene is listed for this step.

Further reactions:
- Hydrogen sulfide => L-Cysteine. O-Acetyl-L-serine + Hydrogen sulfide <=> L-Cysteine + Acetate (R00897, EC 2.5.1.47). Catalysed by cysteine synthase: cysK (L9S41_08725), cysK (L9S41_15430).

Name of this pathway: Sulfur cycle - Geoalkalibacter halelectricus
KEGG pathway ghc01320
Class: Pathway map

Sulfur is one of the six most common chemical elements CHNOPS that constitute living organisms. This map shows a biogeochemical cycle of sulfur compounds and how different microorganisms are responsible for chemical transformations under different environments including atmospheric, hydrospheric and lithospheric environments. Details of chemical reactions and responsible enzymes are shown in map00920 for Sulfur metabolism. Here chemical transformations are represented by KEGG modules, including sulfur reduction from elemental sulfur to hydrogen sulfide by sulfur-reducing bacteria and archaea, sulfide oxidation from hydrogen sulfide to elemental sulfur by sulfur-oxidizing phototrophs, sulfur oxidataion from thiosulfate to sulfate by sulfur-oxidizing chemotrophs, dissimilatory sulfate reduction by sulfate-reducing bacteria and archaea, and assimilatory sulfate reduction by both prokaryotes and eukaryotes excluding animals.

Modules complete in this genome:
- Cysteine biosynthesis, serine => cysteine (M00021)
